methylerythritol phosphate pathway I in an organism or community that the file does not name
Subsystem of SRR22360833_bin.19 (ParkinsonLab/Chicken_microbiome), a genome-scale metabolic model of an organism or community that the file does not name. It holds 6 reactions and 5 genes.

reaction | equation | compartment | EC | gene rule | PMID
rxn03908_c0: ATP:4-(Cytidine 5'-diphospho)-2-C-methyl-D-erythritol 2-phosphotransferase | ATP + 4--cytidine5-diphospho-2-C-methyl-D-erythritol -> H+ + ADP + 2-phospho-4--cytidine5-diphospho-2-C-methyl-D-erythritol | cytosol | 2.7.1.148 | k141_89905_9903_10724 | -
rxn03910_c0: 2-Phospho-4-(cytidine 5'-diphospho)-2-C-methyl-D-erythritol CMP-lyase (cyclizing) | 2-phospho-4--cytidine5-diphospho-2-C-methyl-D-erythritol -> CMP + 2-C-methyl-D-erythritol2-4-cyclodiphosphate | cytosol | 4.6.1.12 | k141_40608_25837_25370 | -
rxn05293_c0: 2C-methyl-D-erythritol 2,4 cyclodiphosphate dehydratase | H+ + NADH + 2-C-methyl-D-erythritol2-4-cyclodiphosphate -> H2O + NAD + 1-Hydroxy-2-methyl-2-butenyl 4-diphosphate | cytosol | 1.17.7.3 | k141_153216_4668_5636 | -
rxn26477_c0: (E)-4-hydroxy-3-methylbut-2-enyl-diphosphate synthase | 2 H+ + 2-C-methyl-D-erythritol2-4-cyclodiphosphate + 2 Reducedferredoxin -> H2O + 1-Hydroxy-2-methyl-2-butenyl 4-diphosphate + 2 Oxidizedferredoxin | cytosol | 1.17.7.3 | k141_153216_4668_5636 | -
rxn03909_c0: 1-Deoxy-D-xylulose-5-phosphate pyruvate-lyase (carboxylating) | H+ + Pyruvate + Glyceraldehyde3-phosphate -> CO2 + 1-deoxy-D-xylulose5-phosphate | cytosol | 2.2.1.7, 4.1.3.37 | k141_63899_8436_6610 | -
rxn03958_c0: 1-Deoxy-D-xylulose-5-phosphate isomeroreductase | NADP + 2-C-methyl-D-erythritol4-phosphate <-> H+ + NADPH + 1-deoxy-D-xylulose5-phosphate | cytosol | 1.1.1.267 | k141_153216_2341_3414 | -